Cysteine and methionine metabolism in Natrinema pellirubrum (strain DSM 15624 / JCM 10476 / NCIMB 786)
Subsystem of Path2Models BMID000000142213, a genome-scale metabolic model of Natrinema pellirubrum (strain DSM 15624 / JCM 10476 / NCIMB 786). It holds 21 reactions and 20 genes.
The model assigns no subsystems; reactions are grouped by the KEGG pathway of their KEGG reaction, so a group may be only a fragment of its pathway. Arrows are two-way because the pipeline did not curate directions.

1. ATP:L-aspartate 4-phosphotransferase, EC 2.7.2.4
   ATP + L-aspartate(1-) <-> 4-phosphonato-L-aspartic acid(2-) + ADP  (intracellular)
   Genes: NATPE_RS00030

2. L-Aspartate-4-semialdehyde:NADP+ oxidoreductase (phosphorylating), EC 1.2.1.11
   H(+) + 4-phosphonato-L-aspartic acid(2-) + NADPH <-> L-aspartate 4-semialdehyde + NADP(+) + phosphate  (intracellular)
   Genes: asd

3. L-Homoserine:NAD+ oxidoreductase, EC 1.1.1.3
   H(+) + NADH(2-) + L-aspartate 4-semialdehyde <-> L-homoserine zwitterion + NAD(+)  (intracellular)
   Genes: NATPE_RS03220

4. L-homoserine:NADP+ oxidoreductase, EC 1.1.1.3
   H(+) + L-aspartate 4-semialdehyde + NADPH <-> L-homoserine zwitterion + NADP(+)  (intracellular)
   Genes: NATPE_RS03220

5. Acetyl-CoA:L-homoserine O-acetyltransferase, EC 2.3.1.31
   CoA + O-acetyl-L-homoserine zwitterion <-> acetyl-CoA(4-) + L-homoserine zwitterion  (intracellular)
   Genes: metX

6. acetyl-CoA:L-serine O-acetyltransferase, EC 2.3.1.30
   CoA + O-acetyl-L-serine zwitterion <-> acetyl-CoA(4-) + L-serine  (intracellular)
   Genes: cysE

7. S-Adenosyl-L-homocysteine hydrolase, EC 3.3.1.1
   S-adenosyl-L-homocysteine + H2O <-> homocysteine zwitterion + adenosine  (intracellular)
   Genes: NATPE_RS00600

8. 5-Methyltetrahydropteroyltri-L-glutamate:L-homocysteine S-methyltransferase, EC 2.1.1.14
   homocysteine zwitterion + 5-methyltetrahydropteroyltri-L-glutamate(4-) <-> tetrahydropteroyltri-L-glutamate(4-) + L-methionine zwitterion  (intracellular)
   Genes: NATPE_RS06845 or NATPE_RS06850

9. ATP:L-methionine S-adenosyltransferase, EC 2.5.1.6
   H2O + ATP + L-methionine zwitterion <-> diphosphate(3-) + S-adenosyl-L-methionine + phosphate  (intracellular)
   Genes: NATPE_RS11655

10. S-Adenosyl-L-methionine:DNA (cytosine-5-)-methyltransferase, EC 2.1.1.37
   H(+) + a DNA 5-methylcytosine + S-adenosyl-L-homocysteine <-> DNA-Cytosines + S-adenosyl-L-methionine  (intracellular)
   Genes: NATPE_RS21410 or NATPE_RS21415

11. S-Adenosyl-L-methionine:L-homocysteine S-methyltransferase, EC 2.1.1.-, 2.1.1.10
   H(+) + S-adenosyl-L-homocysteine + L-methionine zwitterion <-> homocysteine zwitterion + S-adenosyl-L-methionine  (intracellular)
   Genes: NATPE_RS06845 or NATPE_RS06850

12. O-acetyl-L-homoserine:hydrogen sulfide S-(3-amino-3-carboxypropyl)transferase, EC 2.5.1.49, 4.2.99.10, 4.2.99.8
   O-acetyl-L-homoserine zwitterion + hydrogen sulfide <-> homocysteine zwitterion + acetate  (intracellular)
   Genes: NATPE_RS00450 or NATPE_RS14715

13. O3-acetyl-L-serine:hydrogen-sulfide 2-amino-2-carboxyethyltransferase, EC 2.5.1.47, 2.5.1.49, 2.5.1.65, 4.2.99.8
   acetate + L-cysteine zwitterion <-> O-acetyl-L-serine zwitterion + hydrogen sulfide  (intracellular)
   Genes: NATPE_RS11685 or NATPE_RS12885 or cysK

14. O-acetyl-L-homoserine acetate-lyase (L-homocysteine forming), EC 2.5.1.49
   H(+) + thioredoxin + trioxidosulfanidosulfate(1-) + O-acetyl-L-homoserine zwitterion <-> homocysteine zwitterion + thioredoxin disulfide + acetate + HSO(3)(-)  (intracellular)
   Genes: NATPE_RS00450 or NATPE_RS14715

15. 5-Methyltetrahydrofolate:L-homocysteine S-methyltransferase, EC 2.1.1.13, 2.1.1.14
   L-methionine zwitterion + (6S)-5,6,7,8-tetrahydrofolate <-> homocysteine zwitterion + 5-methyltetrahydrofolate(2-)  (intracellular)
   Genes: NATPE_RS06845 or NATPE_RS06850

16. Trimethylaminoacetate:L-homosysteine S-methyltransferase, EC 2.1.1.5
   homocysteine zwitterion + betaine <-> N,N-dimethylglycine zwitterion + L-methionine zwitterion  (intracellular)
   Genes: NATPE_RS06845 or NATPE_RS06850

17. 3-Mercaptopyruvate:cyanide sulfurtransferase, EC 2.8.1.2
   pyruvate + trioxidosulfanidosulfate(1-) <-> 3-mercaptopyruvate + HSO(3)(-)  (intracellular)
   Genes: NATPE_RS17645 or NATPE_RS17650

18. L-cysteine:2-oxoglutarate aminotransferase, EC 2.6.1.1
   2-oxoglutarate + L-cysteine zwitterion <-> 3-mercaptopyruvate + glutamate(1-)  (intracellular)
   Genes: NATPE_RS09840 or NATPE_RS14385

19. L-Cysteine:2-oxoglutarate aminotransferase, EC 2.6.1.1, 2.6.1.3
   2-oxoglutarate + L-cysteine zwitterion <-> 3-mercaptopyruvate + L-glutamate  (intracellular)
   Genes: NATPE_RS09840 or NATPE_RS14385

20. L-cysteate:2-oxoglutarate aminotransferase, EC 2.6.1.1
   2-oxoglutarate + L-cysteate(1-) <-> 3-sulfonatopyruvate(2-) + L-glutamate  (intracellular)
   Genes: NATPE_RS09840 or NATPE_RS14385

21. 3-sulfino-L-alanine:2-oxoglutarate aminotransferase, EC 2.6.1.-, 2.6.1.1
   2-oxoglutarate + 3-sulfino-L-alanine <-> 3-sulfinyl-pyruvate + L-glutamate  (intracellular)
   Genes: NATPE_RS09840 or NATPE_RS14385